Alanine and Aspartate Metabolism in Peptoniphilus harei ACS 146 V Sch2b
Subsystem of EMBL GEMs Peptoniphilus harei ACS 146 V Sch2b, a genome-scale metabolic model of Peptoniphilus harei ACS 146 V Sch2b. It holds 4 reactions and 6 genes.
The model file names no subsystems; reactions are grouped by the subsystem or pathway that their identifiers have in BiGG, VMH, KEGG or MetaCyc, so a group may be only a fragment of its pathway.

- L-Alanine <-> D-Alanine in the cytosol. Alanine racemase (EC 5.1.1.1), encoded by WP_005956802.1.
- 2-Oxoglutarate + L-Alanine <-> L-Glutamate + Pyruvate in the cytosol. L-alanine transaminase (EC 2.6.1.2), encoded by WP_005955254.1 or WP_005957945.1.
- 2-Oxoglutarate + L-Aspartate <-> L-Glutamate + Oxaloacetate in the cytosol. Aspartate transaminase (EC 2.6.1.1), encoded by WP_005955254.1 or WP_005955357.1 or WP_005956156.1 or WP_005957945.1.
- L-Aspartate + ATP + Ammonium -> AMP + L-Asparagine + H+ + Diphosphate in the cytosol. Asparagine synthetase (EC 6.3.1.1), encoded by WP_005956733.1.